One subsystem of AGORA2 Staphylococcus epidermidis ATCC 12228, a genome-scale metabolic model of Staphylococcus epidermidis ATCC 12228, version 2.01: 23 reactions and 26 genes.

1. aspartate kinase, irreversible
   L-aspartate + ATP → 4-Phospho-L-aspartate + ADP  (cytosol)
   Genes: 176280.1.1049.peg or 176280.1.983.peg

2. aspartate-semialdehyde dehydrogenase, EC 1.2.1.11
   L-Aspartate 4-semialdehyde + NADP+ + phosphate ⇌ 4-Phospho-L-aspartate + H+ + NADPH  (cytosol)
   Genes: 176280.1.1050_2.peg

3. choline dehydrogenase, EC 1.1.1.-, 1.1.1.1
   Choline + NAD+ → betaine aldehyde + H+ + NADH  (cytosol)
   Genes: g.165.peg.1242 or (g.165.peg.1879 or g.165.peg.1333)

4. betaine-aldehyde dehydrogenase, EC 1.2.1.8
   betaine aldehyde + H2O + NAD+ → glycine betaine + 2 H+ + NADH  (cytosol)
   Genes: g.165.peg.1189

5. betaine-aldehyde dehydrogenase, EC 1.2.1.8
   betaine aldehyde + H2O + NADP+ → glycine betaine + 2 H+ + NADPH  (cytosol)
   Genes: g.165.peg.1189

6. glycerate dehydrogenase, EC 1.1.1.29
   H+ + 3-hydroxypyruvate + NADH ⇌ D-glycerate + NAD+  (cytosol)
   Genes: (g.165.peg.563 or g.165.peg.1768) or (g.165.peg.1768 or g.165.peg.563) or (g.165.peg.1768 or g.165.peg.563)

7. Glycerate dehydrogenase (NADP), EC 1.1.1.79, 1.1.1.81
   H+ + 3-hydroxypyruvate + NADPH ⇌ D-glycerate + NADP+  (cytosol)
   Genes: (g.165.peg.563 or g.165.peg.1768) or (g.165.peg.563 or g.165.peg.1768)

8. homoserine dehydrogenase (NADH), EC 1.1.1.3
   L-homoserine + NAD+ ⇌ L-Aspartate 4-semialdehyde + H+ + NADH  (cytosol)
   Genes: 176280.1.984.peg

9. homoserine dehydrogenase (NADPH), EC 1.1.1.3
   L-homoserine + NADP+ ⇌ L-Aspartate 4-semialdehyde + H+ + NADPH  (cytosol)
   Genes: 176280.1.984.peg

10. homoserine kinase, EC 2.7.1.39
   ATP + L-homoserine → ADP + H+ + O-phosphonato-L-homoserine(2-)  (cytosol)
   Genes: 176280.1.986_6.peg

11. Threonine Synthase, EC 4.2.3.1
   H2O + O-phosphonato-L-homoserine(2-) → phosphate + L-threonine  (cytosol)
   Genes: 176280.1.985.peg

12. Threonine aldolase
   L-threonine → Acetaldehyde + Glycine  (cytosol)
   Genes: 176280.1.969.peg

13. glycine-cleavage complex, EC 1.4.4.2
   Glycine + H+ + Lipoylprotein → S-Aminomethyldihydrolipoylprotein + CO2  (cytosol)
   Genes: g.165.peg.880 or g.165.peg.228

14. glycine cleavage complex, EC 2.1.2.10
   S-Aminomethyldihydrolipoylprotein + 5,6,7,8-Tetrahydrofolate → Dihydrolipolprotein + 5,10-Methylenetetrahydrofolate + Ammonium  (cytosol)
   Genes: (g.165.peg.645 and g.165.peg.1671) or g.165.peg.2361

15. glycine-cleavage complex, EC 1.8.1.4
   Dihydrolipolprotein + NAD+ → H+ + Lipoylprotein + NADH  (cytosol)
   Genes: g.165.peg.2244 or (g.165.peg.1671 and unknown gene) or (g.165.peg.228 and g.165.peg.880 and g.165.peg.1671)

16. Glycine Hydroxymethyltransferase, Reversible, EC 2.1.2.1
   L-serine + 5,6,7,8-Tetrahydrofolate ⇌ Glycine + H2O + 5,10-Methylenetetrahydrofolate  (cytosol)
   Genes: 176280.1.1671.peg

17. glycine C-acetyltransferase irreversible
   Acetyl-CoA + Glycine → L-2-amino-3-oxobutanoic acid + CoA  (cytosol)

18. L-threonine dehydrogenase, EC 1.1.1.103
   NAD+ + L-threonine → L-2-amino-3-oxobutanoic acid + H+ + NADH  (cytosol)
   Genes: 176280.1.292.peg

19. L-Threonine Deaminase, EC 4.3.1.19
   L-threonine → 2-Oxobutanoate + Ammonium  (cytosol)
   Genes: 176280.1.1626_3.peg

20. 3-Phospho-D-glycerateNAD+ 2-oxidoreductase, EC 1.1.1.95
   3-Phospho-D-glycerate + NAD+ ⇌ 3-phosphonatooxypyruvate(3-) + H+ + NADH  (cytosol)
   Genes: 176280.1.1511.peg

21. Phosphoserine Transaminase, EC 2.6.1.52
   3-phosphonatooxypyruvate(3-) + L-glutamate → 2-Oxoglutarate + O-Phospho-L-serine  (cytosol)
   Genes: 176280.1.1367_3.peg

22. Phosphoserine Phosphatase (L-Serine), EC 3.1.3.3
   H2O + O-Phospho-L-serine → phosphate + L-serine  (cytosol)
   Genes: 176280.1.1369_4.peg

23. L-Serine hydro-lyase (adding homocysteine)
   Hydrogen sulfide + L-serine → L-cysteine + H2O  (cytosol)
   Genes: g.165.peg.1883

Genes: 176280.1.1050_2.peg, 176280.1.1049.peg, 176280.1.983.peg, g.165.peg.1189, g.165.peg.1242, g.165.peg.1879, g.165.peg.1333, g.165.peg.1883, g.165.peg.880, g.165.peg.228, g.165.peg.645, g.165.peg.1671, g.165.peg.2361, g.165.peg.2244, 176280.1.1671.peg, g.165.peg.563, g.165.peg.1768, 176280.1.984.peg, 176280.1.986_6.peg, 176280.1.1511.peg, 176280.1.1367_3.peg, 176280.1.1369_4.peg, 176280.1.969.peg, 176280.1.292.peg, 176280.1.1626_3.peg, 176280.1.985.peg

Subsystem: Glycine, serine, alanine, and threonine metabolism